bin1 (pavan-kumar-s/community_modelling): purine nucleobases degradation I (anaerobic)
Organism: an organism or community that the file does not name
8 reactions and 6 genes.

reaction | equation | compartment | EC | gene rule | PMID
ATP:acetate phosphotransferase | ATP + Acetate ⇌ ADP + Acetylphosphate | cytosol | 2.7.2.1 | NODE_1_515744_516949 or NODE_1_66355_65156 | -
Guanine aminohydrolase | H2O + H+ + Guanine → NH3 + XAN | cytosol | 3.5.4.3 | NODE_1_1086317_1085037 | -
hypoxanthine:NAD+ oxidoreductase | H2O + NAD + HYXN ⇌ H+ + NADH + XAN | cytosol | 1.17.1.4, 1.1.1.204 | NODE_1_1405343_1403088 | -
5-Formiminotetrahydrofolate ammonia-lyase (cyclizing) | 2 H+ + 5-Formiminotetrahydrofolate → NH3 + 5-10-Methenyltetrahydrofolate | cytosol | 4.3.1.4 | - | -
5,10-Methenyltetrahydrofolate 5-hydrolase(decyclizing) | H2O + 5-10-Methenyltetrahydrofolate ⇌ H+ + 10-Formyltetrahydrofolate | cytosol | 3.5.4.9 | NODE_3_270322_269459 | -
10-Formyltetrahydrofolate amidohydrolase | H2O + 10-Formyltetrahydrofolate → H+ + Formate + Tetrahydrofolate | cytosol | 3.5.1.10 | NODE_1_1567609_1568439 | -
5-Formiminotetrahydrofolate:glycine N-formiminotransferase | Glycine + 5-Formiminotetrahydrofolate ⇌ Tetrahydrofolate + Formiminoglycine | cytosol | 2.1.2.4 | - | -
4-aminoimidazole aminohydrolase | H2O + Aminoimidazole ⇌ H+ + NH3 + Imidazolone | cytosol | 3.5.4.8 | - | -

Genes: NODE_1_515744_516949, NODE_1_66355_65156, NODE_1_1567609_1568439, NODE_3_270322_269459, NODE_1_1086317_1085037, NODE_1_1405343_1403088